# Ubiquinone and other terpenoid-quinone biosynthesis - Mycobacteroides abscessus subsp. massiliense GO 06
KEGG pathway mmv00130
Organism: Mycobacteroides abscessus subsp. massiliense GO 06 (Prokaryotes > Bacteria > Actinomycetota > Mycobacteroides)
Genes are placed on KEGG's reference pathway by orthology. The organism may not use every step.
Class: Metabolism > Metabolism of cofactors and vitamins

Ubiquinone (UQ), also called coenzyme Q, and plastoquinone (PQ) are electron carriers in oxidative phosphorylation and photosynthesis, respectively. The quinoid nucleus of ubiquinone is derived from the shikimate pathway; 4-hydroxybenzoate is directly formed from chorismate in bacteria, while it can be formed from either chorismate or tyrosine in yeast. The following biosynthesis of terpenoid moiety involves reactions of prenylation, decarboxylation, and three hydroxylations alternating with three methylations. The order of these reactions are somewhat different between bacteria and yeast. Phylloquinone (vitamin K1), menaquinone (vitamin K2), and tocopherol (vitamin E) are fat-soluble vitamins. Phylloquinone is a compound present in all photosynthetic plants serving as a cofactor for photosystem I-mediated electron transport. Menaquinone is an obligatory component of the electron-transfer pathway in bacteria.

## Menaquinone biosynthesis, chorismate (+ polyprenyl-PP) => menaquinol (module M00116, partly present)
1. Chorismate <=> Isochorismate (R01717, EC 5.4.4.2). Catalysed by isochorismate synthase: MYCMA_1943.
2. Isochorismate => 2-Succinyl-5-enolpyruvyl-6-hydroxy-3-cyclohexene-1-carboxylate. Isochorismate + 2-Oxoglutarate <=> 2-Succinyl-5-enolpyruvyl-6-hydroxy-3-cyclohexene-1-carboxylate + CO2 (R08165, EC 2.2.1.9). Catalysed by 2-succinyl-5-enolpyruvyl-6-hydroxy-3-cyclohexene-1-carboxylate synthase: MYCMA_2188.
3. 2-Succinyl-5-enolpyruvyl-6-hydroxy-3-cyclohexene-1-carboxylate => (1R,6R)-6-Hydroxy-2-succinylcyclohexa-2,4-diene-1-carboxylate. Reaction R08166. No gene is listed for this step.
4. (1R,6R)-6-Hydroxy-2-succinylcyclohexa-2,4-diene-1-carboxylate => 2-Succinylbenzoate. 2-Succinylbenzoate + H2O <=> (1R,6R)-6-Hydroxy-2-succinylcyclohexa-2,4-diene-1-carboxylate (R04031, EC 4.2.1.113). Catalysed by o-succinylbenzoate synthase: MYCMA_2190.
5. 2-Succinylbenzoate => 2-Succinylbenzoyl-CoA. ATP + 2-Succinylbenzoate + CoA <=> AMP + Diphosphate + 2-Succinylbenzoyl-CoA (R04030, EC 6.2.1.26). Catalysed by o-succinylbenzoate---CoA ligase: MYCMA_2199.
6. 2-Succinylbenzoyl-CoA <=> 1,4-Dihydroxy-2-naphthoyl-CoA. 2-Succinylbenzoyl-CoA <=> 1,4-Dihydroxy-2-naphthoyl-CoA + H2O (R07263, EC 4.1.3.36). Catalysed by naphthoate synthase: MYCMA_2195.
7. 1,4-Dihydroxy-2-naphthoyl-CoA => 1,4-Dihydroxy-2-naphthoate. 1,4-Dihydroxy-2-naphthoyl-CoA + H2O <=> 1,4-Dihydroxy-2-naphthoate + CoA (R07262, EC 3.1.2.28). Catalysed by 1,4-dihydroxy-2-naphthoyl-CoA hydrolase: MYCMA_1314.
8. 1,4-Dihydroxy-2-naphthoate + all-trans-Polyprenyl diphosphate => Demethylmenaquinol. all-trans-Polyprenyl diphosphate + 1,4-Dihydroxy-2-naphthoate <=> Demethylmenaquinol + Diphosphate + CO2 (R10757, EC 2.5.1.74). Catalysed by 1,4-dihydroxy-2-naphthoate polyprenyltransferase: MYCMA_2202.
9. Demethylmenaquinol => Menaquinol. Demethylmenaquinol + S-Adenosyl-L-methionine <=> Menaquinol + S-Adenosyl-L-homocysteine (R09736, EC 2.1.1.163). Catalysed by demethylmenaquinone methyltransferase / 2-methoxy-6-polyprenyl-1,4-benzoquinol methylase: MYCMA_2186.

## Further reactions
2-Methoxy-6-all-trans-polyprenyl-1,4-benzoquinol => 5-Methoxy-2-methyl-3-(all-trans-polyprenyl)benzene-1,4-diol. S-Adenosyl-L-methionine + 2-Methoxy-6-all-trans-polyprenyl-1,4-benzoquinol <=> S-Adenosyl-L-homocysteine + 5-Methoxy-2-methyl-3-(all-trans-polyprenyl)benzene-1,4-diol (R09737, EC 2.1.1.201). Catalysed by demethylmenaquinone methyltransferase / 2-methoxy-6-polyprenyl-1,4-benzoquinol methylase: MYCMA_2186.
2-Polyprenyl-6-methoxy-1,4-benzoquinone + S-Adenosyl-L-methionine <=> 2-Polyprenyl-3-methyl-6-methoxy-1,4-benzoquinone + S-Adenosyl-L-homocysteine (R08774). Catalysed by demethylmenaquinone methyltransferase / 2-methoxy-6-polyprenyl-1,4-benzoquinol methylase: MYCMA_2186.
